A KEGG organism pathway
Organism: Methylobacterium oryzae (Prokaryotes > Bacteria > Alphaproteobacteria > Methylobacterium) (part 9 of 9)
Projected from a reference pathway through KEGG orthologs, so not all of it need apply to this organism.

[Further reactions]
* Imidazole-4-acetaldehyde <=> Imidazole-4-acetate. Imidazole-4-acetaldehyde + NAD+ + H2O <=> Imidazole-4-acetate + NADH + H+ (R04065, EC 1.2.1.3). Catalysed by aldehyde dehydrogenase (NAD+): MOC_5534.
* N-Methylhistamine <=> Methylimidazole acetaldehyde. N-Methylhistamine + H2O + Oxygen <=> Methylimidazole acetaldehyde + Ammonia + Hydrogen peroxide (R04674, EC 1.4.3.4). Catalysed by monoamine oxidase: MOC_0996.
* Mannitol <=> D-Mannitol 1-phosphate. D-Mannitol 1-phosphate + H2O <=> Mannitol + Orthophosphate (R02167, EC 3.1.3.22). Catalysed by mannitol-1-/sugar-/sorbitol-6-phosphatase: MOC_3890.
* Nicotinamide-beta-riboside <=> Nicotinamide. Nicotinamide-beta-riboside + Orthophosphate <=> Nicotinamide + alpha-D-Ribose 1-phosphate (R02294, EC 2.4.2.1). Catalysed by purine-nucleoside phosphorylase: MOC_4480.
* Nicotinamide-beta-riboside <=> Nicotinamide D-ribonucleotide. Nicotinamide D-ribonucleotide + H2O <=> Nicotinamide-beta-riboside + Orthophosphate (R02323, EC 3.1.3.5). Catalysed by 5'/3'-nucleotidase: surE.
* Nicotinamide D-ribonucleotide <=> NAD+. NAD+ + H2O <=> AMP + Nicotinamide D-ribonucleotide (R00103, EC 3.6.1.22, 3.6.1.9). Catalysed by NAD+ diphosphatase: MOC_2716; nucleoside triphosphate diphosphatase: mazG.
* Nicotinamide D-ribonucleotide <=> NAD+. ATP + Nicotinamide D-ribonucleotide <=> Diphosphate + NAD+ (R00137, EC 2.7.7.18). Catalysed by nicotinate-nucleotide adenylyltransferase: nadD.
* Nicotinamide D-ribonucleotide <=> Nicotinate D-ribonucleotide. Nicotinamide D-ribonucleotide + H2O <=> Nicotinate D-ribonucleotide + Ammonia (R02322, EC 3.5.1.42). Catalysed by nicotinamide-nucleotide amidase: MOC_2585.
* 2,4-Diketo-3-deoxy-L-fuconate <=> (S)-Lactate. 2,4-Diketo-3-deoxy-L-fuconate + H2O <=> (S)-Lactate + Pyruvate (R10691, EC 3.7.1.26). Catalysed by 2,4-didehydro-3-deoxy-L-rhamnonate hydrolase: MOC_5775.
* Deoxycytidine <=> Deoxyuridine. Deoxycytidine + H2O <=> Deoxyuridine + Ammonia (R02485, EC 3.5.4.5). Catalysed by cytidine deaminase: cdd.
* Deoxyuridine <=> dUMP. dUMP + H2O <=> Deoxyuridine + Orthophosphate (R02102, EC 3.1.3.5, 3.1.3.89). Catalysed by 5'/3'-nucleotidase: surE; 5'-nucleotidase: MOC_4558.
* Deoxyuridine <=> Uracil. Deoxyuridine + Orthophosphate <=> Uracil + 2-Deoxy-D-ribose 1-phosphate (R02484, EC 2.4.2.4, 2.4.2.1). Catalysed by thymidine phosphorylase: deoA; purine-nucleoside phosphorylase: MOC_4480.
* (R)-Lactaldehyde <=> Methylglyoxal. (R)-Lactaldehyde + NAD+ <=> Methylglyoxal + NADH + H+ (R02527, EC 1.1.1.79). Catalysed by glyoxylate/hydroxypyruvate reductase: MOC_6075.
* (R)-S-Lactoylglutathione <=> Methylglyoxal. (R)-S-Lactoylglutathione <=> Glutathione + Methylglyoxal (R02530, EC 4.4.1.5). Catalysed by lactoylglutathione lyase: MOC_2660, MOC_2795, MOC_6101.
* beta-D-Fructose 6-phosphate <=> alpha-D-Glucose 6-phosphate. alpha-D-Glucose 6-phosphate <=> beta-D-Fructose 6-phosphate (R02740, EC 5.3.1.9). Catalysed by transaldolase / glucose-6-phosphate isomerase: MOC_2731.
* 2-Deoxy-D-ribose 1-phosphate <=> 2-Deoxy-D-ribose 5-phosphate (R02749, EC 5.4.2.7). Catalysed by phosphopentomutase: deoB.
* 2-Deoxy-D-ribose 5-phosphate <=> D-Glyceraldehyde 3-phosphate. 2-Deoxy-D-ribose 5-phosphate <=> D-Glyceraldehyde 3-phosphate + Acetaldehyde (R01066, EC 4.1.2.4). Catalysed by deoxyribose-phosphate aldolase: deoC (MOC_4479).
* 3-Oxoacyl-[acyl-carrier protein] <=> (3R)-3-Hydroxyacyl-[acyl-carrier protein]. (3R)-3-Hydroxyacyl-[acyl-carrier protein] + NADP+ <=> 3-Oxoacyl-[acyl-carrier protein] + NADPH + H+ (R02767, EC 1.1.1.100). Catalysed by 3-oxoacyl-[acyl-carrier protein] reductase: MOC_0518, MOC_0542, MOC_0585, MOC_2118, fabG, MOC_3218, MOC_3448.
* (3R)-3-Hydroxyacyl-[acyl-carrier protein] <=> trans-2,3-Dehydroacyl-[acyl-carrier protein]. (3R)-3-Hydroxyacyl-[acyl-carrier protein] <=> trans-2,3-Dehydroacyl-[acyl-carrier protein] + H2O (R10208, EC 4.2.1.59). Catalysed by 3-hydroxyacyl-[acyl-carrier protein] dehydratase / trans-2-decenoyl-[acyl-carrier protein] isomerase: fabA; 3-hydroxyacyl-[acyl-carrier-protein] dehydratase: MOC_3949, fabZ.
* UDP-N-acetylmuramoyl-L-alanine <=> UDP-N-acetylmuramoyl-L-alanyl-D-glutamate. ATP + UDP-N-acetylmuramoyl-L-alanine + D-Glutamate <=> ADP + Orthophosphate + UDP-N-acetylmuramoyl-L-alanyl-D-glutamate (R02783, EC 6.3.2.9). Catalysed by UDP-N-acetylmuramoylalanine--D-glutamate ligase: murD (MOC_2786).
* UDP-N-acetylmuramoyl-L-alanyl-gamma-D-glutamyl-L-lysine <=> UDPMurNAc(oyl-L-Ala-D-gamma-Glu-L-Lys-D-Ala-D-Ala). ATP + UDP-N-acetylmuramoyl-L-alanyl-gamma-D-glutamyl-L-lysine + D-Alanyl-D-alanine <=> ADP + Orthophosphate + UDPMurNAc(oyl-L-Ala-D-gamma-Glu-L-Lys-D-Ala-D-Ala) (R04573, EC 6.3.2.10). Catalysed by UDP-N-acetylmuramoyl-tripeptide--D-alanyl-D-alanine ligase: MOC_2789.
* UDPMurNAc(oyl-L-Ala-D-gamma-Glu-L-Lys-D-Ala-D-Ala) <=> MurAc(oyl-L-Ala-D-gamma-Glu-L-Lys-D-Ala-D-Ala)-diphospho-undecaprenol. UDPMurNAc(oyl-L-Ala-D-gamma-Glu-L-Lys-D-Ala-D-Ala) + di-trans,poly-cis-Undecaprenyl phosphate <=> UMP + MurAc(oyl-L-Ala-D-gamma-Glu-L-Lys-D-Ala-D-Ala)-diphospho-undecaprenol (R05629, EC 2.7.8.13). Catalysed by phospho-N-acetylmuramoyl-pentapeptide-transferase: mraY.
* MurAc(oyl-L-Ala-D-gamma-Glu-L-Lys-D-Ala-D-Ala)-diphospho-undecaprenol <=> Undecaprenyl-diphospho-N-acetylmuramoyl-(N-acetylglucosamine)-L-alanyl-gamma-D-glutamyl-L-lysyl-D-alanyl-D-alanine. MurAc(oyl-L-Ala-D-gamma-Glu-L-Lys-D-Ala-D-Ala)-diphospho-undecaprenol + UDP-N-acetyl-alpha-D-glucosamine <=> Undecaprenyl-diphospho-N-acetylmuramoyl-(N-acetylglucosamine)-L-alanyl-gamma-D-glutamyl-L-lysyl-D-alanyl-D-alanine + UDP (R05662, EC 2.4.1.227). Catalysed by UDP-N-acetylglucosamine--N-acetylmuramyl-(pentapeptide) pyrophosphoryl-undecaprenol N-acetylglucosamine transferase: MOC_0553, MOC_2783.
* XTP <=> Xanthosine 5'-phosphate. XTP + H2O <=> Xanthosine 5'-phosphate + Diphosphate (R02720, EC 3.6.1.66). Catalysed by XTP/dITP diphosphohydrolase: rdgB.
* 5-Hydroxyindoleacetaldehyde <=> Serotonin. Serotonin + H2O + Oxygen <=> 5-Hydroxyindoleacetaldehyde + Ammonia + Hydrogen peroxide (R02908, EC 1.4.3.4). Catalysed by monoamine oxidase: MOC_0996.
* Pantetheine <=> Pantetheine 4'-phosphate. ATP + Pantetheine <=> ADP + Pantetheine 4'-phosphate (R02971, EC 2.7.1.33). Catalysed by type I pantothenate kinase: coaA.
* UDP-N-acetylmuramoyl-L-alanine <=> UDP-N-acetylmuramate. ATP + UDP-N-acetylmuramate + L-Alanine <=> ADP + Orthophosphate + UDP-N-acetylmuramoyl-L-alanine (R03193, EC 6.3.2.8). Catalysed by UDP-N-acetylmuramate--alanine ligase: murC (MOC_2782).
* O-Acetyl-L-homoserine <=> L-Cystathionine. O-Acetyl-L-homoserine + L-Cysteine <=> L-Cystathionine + Acetate (R03217, EC 2.5.1.48). Catalysed by cystathionine gamma-synthase: metB, MOC_5805.
* 4-Trimethylammoniobutanal <=> 4-Trimethylammoniobutanoate. 4-Trimethylammoniobutanal + NAD+ + H2O <=> 4-Trimethylammoniobutanoate + NADH + H+ (R03283, EC 1.2.1.3). Catalysed by aldehyde dehydrogenase (NAD+): MOC_5534.
* (R)-3-(4-Hydroxyphenyl)lactate <=> 3-(4-Hydroxyphenyl)pyruvate. (R)-3-(4-Hydroxyphenyl)lactate + NAD+ <=> 3-(4-Hydroxyphenyl)pyruvate + NADH + H+ (R03337, EC 1.1.1.237). Catalysed by hydroxycarboxylate dehydrogenase B: MOC_3439.
* (R)-3-(4-Hydroxyphenyl)lactate <=> 3-(4-Hydroxyphenyl)pyruvate. (R)-3-(4-Hydroxyphenyl)lactate + NADP+ <=> 3-(4-Hydroxyphenyl)pyruvate + NADPH + H+ (R03339, EC 1.1.1.237). Catalysed by hydroxycarboxylate dehydrogenase B: MOC_3439.
* 2-Carboxy-2,5-dihydro-5-oxofuran-2-acetate <=> 2-Oxo-2,3-dihydrofuran-5-acetate. 2-Carboxy-2,5-dihydro-5-oxofuran-2-acetate <=> 2-Oxo-2,3-dihydrofuran-5-acetate + CO2 (R03470, EC 4.1.1.44). Catalysed by 4-carboxymuconolactone decarboxylase: MOC_0425, MOC_0757, MOC_4546, MOC_5493.
* 2',3'-Cyclic AMP <=> 3'-AMP. 2',3'-Cyclic AMP + H2O <=> 3'-AMP (R03537, EC 3.1.4.16). Catalysed by 2',3'-cyclic-nucleotide 2'-phosphodiesterase: MOC_5932.
* 3'-AMP <=> Adenosine. 3'-AMP + H2O <=> Adenosine + Orthophosphate (R01562, EC 3.1.3.6). Catalysed by 5'/3'-nucleotidase: surE.
* 2',3'-Cyclic UMP <=> 3'-UMP. 2',3'-Cyclic UMP + H2O <=> 3'-UMP (R03538, EC 3.1.4.16). Catalysed by 2',3'-cyclic-nucleotide 2'-phosphodiesterase: MOC_5932.
* 3'-UMP <=> Uridine. 3'-UMP + H2O <=> Uridine + Orthophosphate (R01877, EC 3.1.3.6). Catalysed by 5'/3'-nucleotidase: surE.
* Cyanate <=> Carbamate. Cyanate + H+ + HCO3- <=> CO2 + Carbamate (R03546, EC 4.2.1.104). Catalysed by cyanate lyase: cynS (MOC_5200), MOC_5226.
* Carbamate <=> Carbamoyl phosphate. ATP + Carbamate <=> ADP + Carbamoyl phosphate (R01395, EC 6.3.5.5). Catalysed by carbamoyl-phosphate synthase large subunit: MOC_0729; carbamoyl-phosphate synthase small subunit: MOC_0732.
* L-Selenocysteine <=> L-Alanine + Hydrogen selenide. L-Selenocysteine + Reduced acceptor <=> Hydrogen selenide + L-Alanine + Acceptor (R03599, EC 4.4.1.16). Catalysed by cysteine desulfurase / selenocysteine lyase: MOC_0877, MOC_1768.
* Hydrogen selenide <=> Selenophosphoric acid. ATP + Hydrogen selenide + H2O <=> AMP + Selenophosphoric acid + Orthophosphate (R03595, EC 2.7.9.3). Catalysed by selenide, water dikinase: selD (MOC_1626), MOC_5966.
* Selenophosphoric acid <=> L-Selenocysteinyl-tRNA(Sec). L-Seryl-tRNA(Sec) + Selenophosphoric acid <=> L-Selenocysteinyl-tRNA(Sec) + Orthophosphate (R08219, EC 2.9.1.1). Catalysed by L-seryl-tRNA(Ser) seleniumtransferase: selA (MOC_5853).
* Aminoacetone <=> Methylglyoxal. Aminoacetone + H2O + Oxygen <=> Methylglyoxal + Ammonia + Hydrogen peroxide (R02529, EC 1.4.3.4). Catalysed by monoamine oxidase: MOC_0996.
* Phylloquinone <=> Phylloquinol. Phylloquinone + NADH + H+ <=> Phylloquinol + NAD+ (R03816, EC 1.6.5.2). Catalysed by NAD(P)H dehydrogenase (quinone): MOC_4376.
* Glutaminyl-tRNA <=> L-Glutamyl-tRNA(Gln). Glutaminyl-tRNA + L-Glutamate + Orthophosphate + ADP <=> L-Glutamyl-tRNA(Gln) + L-Glutamine + ATP + H2O (R03905, EC 6.3.5.7). Catalysed by aspartyl-tRNA(Asn)/glutamyl-tRNA(Gln) amidotransferase subunit A: MOC_0635, MOC_1115, MOC_1476, MOC_2117, gatA (MOC_5097); aspartyl-tRNA(Asn)/glutamyl-tRNA(Gln) amidotransferase subunit B: MOC_0637; aspartyl-tRNA(Asn)/glutamyl-tRNA(Gln) amidotransferase subunit C: MOC_0634.
* 2',3'-Cyclic CMP <=> 3'-CMP. 2',3'-Cyclic CMP + H2O <=> 3'-CMP (R03929, EC 3.1.4.16). Catalysed by 2',3'-cyclic-nucleotide 2'-phosphodiesterase: MOC_5932.
* 3'-CMP <=> Cytidine. 3'-CMP + H2O <=> Cytidine + Orthophosphate (R02370, EC 3.1.3.6). Catalysed by 5'/3'-nucleotidase: surE.
* 2-Hydroxyglutarate <=> 2-Hydroxyglutaryl-CoA. Acetyl-CoA + 2-Hydroxyglutarate <=> Acetate + 2-Hydroxyglutaryl-CoA (R04000, EC 2.8.3.12). Catalysed by glutaconate CoA-transferase, subunit A: MOC_0373; glutaconate CoA-transferase, subunit B: MOC_0372.
* 3-Hydroxyisovaleryl-CoA <=> 3-Methylcrotonyl-CoA. 3-Hydroxyisovaleryl-CoA <=> 3-Methylcrotonyl-CoA + H2O (R04137, EC 4.2.1.17). Catalysed by enoyl-CoA hydratase: MOC_4329; 3-hydroxyacyl-CoA dehydrogenase / enoyl-CoA hydratase / 3-hydroxybutyryl-CoA epimerase: MOC_0005.
* (2S,3S)-3-Hydroxy-2-methylbutanoyl-CoA <=> 2-Methylacetoacetyl-CoA. (2S,3S)-3-Hydroxy-2-methylbutanoyl-CoA + NAD+ <=> 2-Methylacetoacetyl-CoA + NADH + H+ (R04203, EC 1.1.1.35). Catalysed by 3-hydroxyacyl-CoA dehydrogenase / enoyl-CoA hydratase / 3-hydroxybutyryl-CoA epimerase: MOC_0005.
* (2S,3S)-3-Hydroxy-2-methylbutanoyl-CoA <=> 2-Methylbut-2-enoyl-CoA. (2S,3S)-3-Hydroxy-2-methylbutanoyl-CoA <=> 2-Methylbut-2-enoyl-CoA + H2O (R04204, EC 4.2.1.17). Catalysed by enoyl-CoA hydratase: MOC_4329; 3-hydroxyacyl-CoA dehydrogenase / enoyl-CoA hydratase / 3-hydroxybutyryl-CoA epimerase: MOC_0005.
* 2-Methylbut-2-enoyl-CoA <=> (S)-2-Methylbutanoyl-CoA. (S)-2-Methylbutanoyl-CoA + Acceptor <=> 2-Methylbut-2-enoyl-CoA + Reduced acceptor (R03172, EC 1.3.8.7). Catalysed by acyl-CoA dehydrogenase: MOC_0193, MOC_2223, MOC_3217, MOC_5111.
* 2-Pyrone-4,6-dicarboxylate <=> (1E)-4-Oxobut-1-ene-1,2,4-tricarboxylate. 2-Pyrone-4,6-dicarboxylate + H2O <=> (1E)-4-Oxobut-1-ene-1,2,4-tricarboxylate (R04277, EC 3.1.1.57). Catalysed by 2-pyrone-4,6-dicarboxylate lactonase: MOC_1297.
* 4-Carboxy-4-hydroxy-2-oxoadipate <=> (1E)-4-Oxobut-1-ene-1,2,4-tricarboxylate. 4-Carboxy-4-hydroxy-2-oxoadipate <=> (1E)-4-Oxobut-1-ene-1,2,4-tricarboxylate + H2O (R04478, EC 4.2.1.83). Catalysed by 4-oxalomesaconate hydratase: MOC_5210.
* 3-(3-Hydroxyphenyl)propanoic acid <=> 3-(2,3-Dihydroxyphenyl)propanoate. 3-(3-Hydroxyphenyl)propanoic acid + Oxygen + NADH + H+ <=> 3-(2,3-Dihydroxyphenyl)propanoate + H2O + NAD+ (R06786, EC 1.14.13.127). Catalysed by 3-(3-hydroxy-phenyl)propionate hydroxylase: MOC_3589.
* Phenylpropanoate <=> cis-3-(Carboxy-ethyl)-3,5-cyclo-hexadiene-1,2-diol. Phenylpropanoate + Oxygen + NADH + H+ <=> cis-3-(Carboxy-ethyl)-3,5-cyclo-hexadiene-1,2-diol + NAD+ (R06782, EC 1.14.12.19). Catalysed by 3-phenylpropionate/trans-cinnamate dioxygenase ferredoxin reductase component: MOC_2232, MOC_4083; 3-phenylpropionate/trans-cinnamate dioxygenase ferredoxin component: MOC_3741.
* 5-Hydroxyindoleacetaldehyde <=> 5-Hydroxyindoleacetate. 5-Hydroxyindoleacetaldehyde + NAD+ + H2O <=> 5-Hydroxyindoleacetate + H+ + NADH (R04903, EC 1.2.1.3). Catalysed by aldehyde dehydrogenase (NAD+): MOC_5534.
* 5-Hydroxykynurenamine <=> 4,6-Dihydroxyquinoline. 5-Hydroxykynurenamine + H2O + Oxygen <=> 4,6-Dihydroxyquinoline + Ammonia + Hydrogen peroxide + H2O (R04908, EC 1.4.3.4). Catalysed by monoamine oxidase: MOC_0996.
* L-Selenocysteine <=> L-Selenocystathionine. O-Phosphorylhomoserine + L-Selenocysteine <=> L-Selenocystathionine + Orthophosphate (R04944, EC 2.5.1.48). Catalysed by cystathionine gamma-synthase: metB, MOC_5805.
* L-Selenocystathionine <=> Selenohomocysteine. L-Selenocystathionine + H2O <=> Selenohomocysteine + Ammonia + Pyruvate (R04941, EC 4.4.1.13). Catalysed by cysteine-S-conjugate beta-lyase: metC.
* Selenohomocysteine <=> L-Selenomethionine. Selenohomocysteine + 5-Methyltetrahydropteroyltri-L-glutamate <=> L-Selenomethionine + Tetrahydropteroyltri-L-glutamate (R09365, EC 2.1.1.13). Catalysed by 5-methyltetrahydrofolate--homocysteine methyltransferase: metH.
* L-Selenomethionine <=> Selenomethionyl-tRNA(Met). ATP + L-Selenomethionine + tRNA(Met) <=> AMP + Diphosphate + Selenomethionyl-tRNA(Met) (R04773, EC 6.1.1.10). Catalysed by methionyl-tRNA synthetase: MOC_1890.
* L-Selenocysteine <=> L-Selenocystathionine. O-Succinyl-L-homoserine + L-Selenocysteine <=> L-Selenocystathionine + Succinate (R04946, EC 2.5.1.48). Catalysed by cystathionine gamma-synthase: metB, MOC_5805.
* 2',3'-Cyclic GMP <=> Guanosine 3'-phosphate. 2',3'-Cyclic GMP + H2O <=> Guanosine 3'-phosphate (R05135, EC 3.1.4.16). Catalysed by 2',3'-cyclic-nucleotide 2'-phosphodiesterase: MOC_5932.
* Guanosine 3'-phosphate <=> Guanosine. Guanosine 3'-phosphate + H2O <=> Guanosine + Orthophosphate (R02148, EC 3.1.3.6). Catalysed by 5'/3'-nucleotidase: surE.
* Ethanol <=> Acetaldehyde. Ethanol + 2 Ferricytochrome c <=> 2 Ferrocytochrome c + Acetaldehyde + 2 H+ (R05198, EC 1.1.2.8). Catalysed by alcohol dehydrogenase (cytochrome c): MOC_1019, MOC_2847.
* trans-3-Chloroacrylic acid <=> trans-3-Chloroallyl aldehyde. trans-3-Chloroallyl aldehyde + H2O <=> trans-3-Chloroacrylic acid + 2 H+ (R05237, EC 1.2.1.3). Catalysed by aldehyde dehydrogenase (NAD+): MOC_5534.
* trans-3-Chloroallyl aldehyde <=> trans-3-Chloro-2-propene-1-ol. trans-3-Chloro-2-propene-1-ol + NAD+ <=> trans-3-Chloroallyl aldehyde + NADH + H+ (R05233, EC 1.1.1.1). Catalysed by S-(hydroxymethyl)glutathione dehydrogenase / alcohol dehydrogenase: MOC_0294; alcohol dehydrogenase, propanol-preferring: MOC_4605.
* cis-3-Chloroacrylic acid <=> cis-3-Chloroallyl aldehyde. cis-3-Chloroallyl aldehyde + H2O <=> cis-3-Chloroacrylic acid + 2 H+ (R05238, EC 1.2.1.3). Catalysed by aldehyde dehydrogenase (NAD+): MOC_5534.
* cis-3-Chloroallyl aldehyde <=> cis-3-Chloro-2-propene-1-ol. cis-3-Chloro-2-propene-1-ol + NAD+ <=> cis-3-Chloroallyl aldehyde + NADH + H+ (R05234, EC 1.1.1.1). Catalysed by S-(hydroxymethyl)glutathione dehydrogenase / alcohol dehydrogenase: MOC_0294; alcohol dehydrogenase, propanol-preferring: MOC_4605.
* Chloroacetic acid <=> Chloroacetaldehyde. Chloroacetaldehyde + NAD+ + H2O <=> Chloroacetic acid + NADH + H+ (R05286, EC 1.2.1.3). Catalysed by aldehyde dehydrogenase (NAD+): MOC_5534.
* Chloroacetaldehyde <=> 2-Chloroethanol. 2-Chloroethanol + 2 Ferricytochrome c <=> Chloroacetaldehyde + 2 Ferrocytochrome c + 2 H+ (R05285, EC 1.1.2.8). Catalysed by alcohol dehydrogenase (cytochrome c): MOC_1019, MOC_2847.
* Chloroacetaldehyde <=> 2-Chloroethanol. 2-Chloroethanol + 2 Ferricytochrome cL <=> Chloroacetaldehyde + 2 Ferrocytochrome cL + 2 H+ (R09128, EC 1.1.2.7). Catalysed by methanol dehydrogenase (cytochrome c) subunit 1: mxaF; methanol dehydrogenase (cytochrome c) subunit 2: MOC_4859.
* Chloroacetic acid <=> Glycolate. Chloroacetic acid + H2O <=> Glycolate + Hydrochloric acid (R05287, EC 3.8.1.2, 3.8.1.3). Catalysed by 2-haloacid dehalogenase: dehII (MOC_2977), MOC_5159, MOC_5899; haloacetate dehalogenase: MOC_2053.
* cis-2-Chloro-4-carboxymethylenebut-2-en-1,4-olide <=> 2-Chloromaleylacetate. cis-2-Chloro-4-carboxymethylenebut-2-en-1,4-olide + H2O <=> 2-Chloromaleylacetate (R05511, EC 3.1.1.45). Catalysed by carboxymethylenebutenolidase: MOC_3100.
* Cyanuric acid <=> 1-Carboxybiuret. Cyanuric acid + H2O <=> 1-Carboxybiuret (R12332, EC 3.5.2.15). Catalysed by cyanuric acid amidohydrolase: MOC_0480.
* 1-Carboxybiuret <=> Urea-1,3-dicarboxylate. 1-Carboxybiuret + H2O <=> Urea-1,3-dicarboxylate + Ammonia (R12333, EC 3.5.1.131). Catalysed by 1-carboxybiuret hydrolase: MOC_0819.
* D-Galactarate <=> 5-Dehydro-4-deoxy-D-glucarate. D-Galactarate <=> 5-Dehydro-4-deoxy-D-glucarate + H2O (R05608, EC 4.2.1.42). Catalysed by galactarate dehydratase: garD (MOC_2177).
* Cobalt-precorrin 3 <=> Cobalt-precorrin 4. Cobalt-precorrin 3 + S-Adenosyl-L-methionine <=> Cobalt-precorrin 4 + S-Adenosyl-L-homocysteine (R05809, EC 2.1.1.131). Catalysed by precorrin-3B C17-methyltransferase / cobalt-factor III methyltransferase: MOC_3499.
* L-Allothreonine <=> Glycine. L-Allothreonine <=> Glycine + Acetaldehyde (R06171, EC 4.1.2.48). Catalysed by threonine aldolase: MOC_0009, MOC_6118.
* (R,R)-Tartaric acid <=> 2-Hydroxy-3-oxosuccinate. (R,R)-Tartaric acid + NAD+ <=> 2-Hydroxy-3-oxosuccinate + NADH + H+ (R06180, EC 1.1.1.93). Catalysed by tartrate dehydrogenase/decarboxylase / D-malate dehydrogenase: MOC_0981, MOC_4562.
* 4-Fluoromuconolactone <=> 2-Maleylacetate. 4-Fluoromuconolactone + H2O <=> 2-Maleylacetate + Hydrofluoric acid (R08121, EC 3.1.1.45). Catalysed by carboxymethylenebutenolidase: MOC_3100.
* Chlorophyll b <=> Chlorophyllide b. Chlorophyllide b + Phytyl diphosphate <=> Chlorophyll b + Diphosphate (R09067, EC 2.5.1.62). Catalysed by chlorophyll/bacteriochlorophyll a synthase: chlG.
* Ethanol <=> Acetaldehyde. Ethanol + 2 Ferricytochrome cL <=> Acetaldehyde + 2 Ferrocytochrome cL + 2 H+ (R09127, EC 1.1.2.7). Catalysed by methanol dehydrogenase (cytochrome c) subunit 1: mxaF; methanol dehydrogenase (cytochrome c) subunit 2: MOC_4859.
* Furfural <=> 2-Furoate. Furfural + H2O + Oxygen <=> 2-Furoate + Hydrogen peroxide (R10212). Catalysed by 5-(hydroxymethyl)furfural/furfural oxidase: MOC_3629.
* 2-Furoate <=> 2-Furoyl-CoA. ATP + 2-Furoate + CoA <=> AMP + Diphosphate + 2-Furoyl-CoA (R02986, EC 6.2.1.31). Catalysed by 2-furoate---CoA ligase: MOC_3636.
* 2-Furoyl-CoA <=> S-(5-Hydroxy-2-furoyl)-CoA. 2-Furoyl-CoA + Acceptor + H2O <=> S-(5-Hydroxy-2-furoyl)-CoA + Reduced acceptor (R02987, EC 1.3.99.8). Catalysed by 2-furoyl-CoA dehydrogenase large subunit: MOC_3639; 2-furoyl-CoA dehydrogenase FAD binding subunit: MOC_3638; 2-furoyl-CoA dehydrogenase 2Fe-2S iron sulfur subunit: MOC_3637.
* 2-Oxoglutaryl-CoA <=> 2-Oxoglutarate. 2-Oxoglutaryl-CoA + H2O <=> 2-Oxoglutarate + CoA (R10210). Catalysed by 2-oxoglutaroyl-CoA hydrolase: MOC_3635.
* 2-Dehydro-3-deoxy-L-fuconate <=> 2,4-Diketo-3-deoxy-L-fuconate. 2-Dehydro-3-deoxy-L-fuconate + NAD+ <=> 2,4-Diketo-3-deoxy-L-fuconate + NADH + H+ (R10690, EC 1.1.1.434). Catalysed by 2-dehydro-3-deoxy-L-fuconate 4-dehydrogenase: MOC_5609.
* (S)-2-Aminobutanoate <=> 2-Oxobutanoate. (S)-2-Aminobutanoate + 2-Oxoglutarate <=> 2-Oxobutanoate + L-Glutamate (R10991, EC 2.6.1.42). Catalysed by branched-chain amino acid aminotransferase: ilvE.
* (S)-2-Aminobutanoate <=> gamma-L-Glutamyl-L-2-aminobutyrate. ATP + L-Glutamate + (S)-2-Aminobutanoate <=> ADP + Orthophosphate + gamma-L-Glutamyl-L-2-aminobutyrate (R10993, EC 6.3.2.2). Catalysed by glutamate---cysteine ligase: MOC_5956.
* gamma-L-Glutamyl-L-2-aminobutyrate <=> Ophthalmate. ATP + gamma-L-Glutamyl-L-2-aminobutyrate + Glycine <=> ADP + Orthophosphate + Ophthalmate (R10994, EC 6.3.2.3). Catalysed by glutathione synthase: gshB.
* Oxamate <=> Oxalate. Oxamate + H2O <=> Oxalate + Ammonia (R11617, EC 3.5.1.126). Catalysed by oxamate amidohydrolase: MOC_1083.
* H. pylori KDO2-lipid IVA <=> Stearoyl-KDO2-lipid IVA. Octadecanoyl-[acyl-carrier protein] + H. pylori KDO2-lipid IVA <=> Stearoyl-KDO2-lipid IVA + Acyl-carrier protein (R12193, EC 2.3.1.-). Catalysed by Kdo2-lipid IVA lauroyltransferase/acyltransferase: MOC_3445.
* Acyl-[acyl-carrier protein] <=> Acyl phosphate. Acyl-[acyl-carrier protein] + Orthophosphate <=> Acyl phosphate + Acyl-carrier protein (R12240, EC 2.3.1.274). Catalysed by phosphate acyltransferase: plsX (MOC_4531).
* Acyl-[acyl-carrier protein] + Malonyl-[acyl-carrier protein] <=> 3-Oxoacyl-[acyl-carrier protein] + CO2 + Acyl-carrier protein (R02768, EC 2.3.1.179, 2.3.1.41). Catalysed by 3-oxoacyl-[acyl-carrier-protein] synthase I: MOC_3049; 3-oxoacyl-[acyl-carrier-protein] synthase II: MOC_2305, MOC_3449, MOC_5723.

[Other genes on the map]
* MOC_0620: Cytochrome b/b6 domain-containing protein [K00410, K00412]
* petA (MOC_0619): ubiquinol-cytochrome c reductase, iron-sulfur subunit [K00411; EC 7.1.1.8]
* MOC_0621: Cytochrome c1 [K00413]
* atpB (MOC_0894): ATP synthase F0, A subunit [K02108]
* MOC_0891: ATP synthase subunit B [K02109]
* MOC_0892: ATP synthase subunit B' [K02109]
* atpE (MOC_0893): ATP synthase F0, C subunit [K02110]
* atpA (MOC_0768): ATP synthase F1, alpha subunit [K02111; EC 7.1.2.2, 7.2.2.1]
* atpD (MOC_0766): ATP synthase F1, beta subunit [K02112; EC 7.1.2.2, 7.2.2.1]
* atpH (MOC_0769): ATP synthase F1, delta subunit [K02113]
* MOC_0765: ATP synthase F1, epsilon subunit [K02114]
* atpG (MOC_0767): ATP synthase F1, gamma subunit [K02115]
* MOC_0028: Cytochrome c oxidase assembly protein CtaG/Cox11 [K02258]
* MOC_0031: Cytochrome c oxidase, subunit I [K02274; EC 7.1.1.9]
* ctaD (MOC_1255): Cytochrome c oxidase, subunit I [K02274; EC 7.1.1.9]
* coxB (MOC_0032): Cytochrome c oxidase, subunit II [K02275; EC 7.1.1.9]
* MOC_1256: Cytochrome c oxidase, subunit II [K02275; EC 7.1.1.9]
* MOC_0027: Cytochrome c oxidase subunit III [K02276; EC 7.1.1.9]
* MOC_1254: Cytochrome c oxidase subunit III [K02276; EC 7.1.1.9]
* MOC_1253: Caa(3)-type oxidase, subunit IV [K02277; EC 7.1.1.9]
* cyoC (MOC_2135): Cytochrome O ubiquinol oxidase subunit III [K02299]
* cyoD (MOC_2136): Cytochrome O ubiquinol oxidase subunit IV [K02300]
* MOC_2791: Peptidoglycan glycosyltransferase [K03587; EC 3.4.16.4]
* mtgA (MOC_0775): Monofunctional biosynthetic peptidoglycan transglycosylase [K03814; EC 2.4.99.28]
* MOC_3574: FAD-dependent pyridine nucleotide-disulfide oxidoreductase protein [K03885; EC 1.6.5.9]
* MOC_4205: FAD-dependent pyridine nucleotide-disulfide oxidoreductase [K03885; EC 1.6.5.9]
* MOC_0322: Glycosyl transferase family protein [K05366; EC 2.4.99.28, 3.4.16.4]
* MOC_1092: 1A family penicillin-binding protein [K05366; EC 2.4.99.28, 3.4.16.4]
* MOC_3561: 1A family penicillin-binding protein [K05366; EC 2.4.99.28, 3.4.16.4]
* MOC_4127: 1A family penicillin-binding protein [K05366; EC 2.4.99.28, 3.4.16.4]
* MOC_5027: 1A family penicillin-binding protein [K05366; EC 2.4.99.28, 3.4.16.4]
* pbpC (MOC_1126): Penicillin-binding protein 1C [K05367; EC 2.4.99.28]
* MOC_1886: Serine-type D-Ala-D-Ala carboxypeptidase [K07258; EC 3.4.16.4]
* MOC_0842: Cytochrome c2 [K08738]
* MOC_1382: Cytochrome c2 [K08738]
* MOC_4171: Cytochrome c class I [K08738]
* MOC_5734: Phytoene desaturase [K10210; EC 1.14.99.44]
* MOC_1705: L-ornithine 5-monooxygenase [K10531; EC 1.14.13.195, 1.14.13.196]
* moxJ (MOC_4861): methanol oxidation protein MoxJ [K16254]
* moxG (MOC_4860): periplasmic cytochrome c(L) [K16255]
* mxaA (MOC_4856): MxaA protein [K16256]
* MOC_4855: von Willebrand factor type A [K16257]
* mxaK (MOC_4854): MxaK protein [K16258]
* MOC_4853: von Willebrand factor type A [K16259]
* mxaD (MOC_4852): MxaD protein [K16260]

The pathway described above: Metabolic pathways - Methylobacterium oryzae
KEGG pathway mor01100

[Modules complete in this genome]
* Valine/isoleucine biosynthesis, pyruvate => valine / 2-oxobutanoate => isoleucine (M00019)
* Serine biosynthesis, glycerate-3P => serine (M00020)
* Cysteine biosynthesis, serine => cysteine (M00021)
* Tryptophan biosynthesis, chorismate => tryptophan (M00023)
* Phenylalanine biosynthesis, chorismate => phenylpyruvate => phenylalanine (M00024)
* Tetrahydrofolate biosynthesis, GTP => THF (M00126)
* Histidine biosynthesis, PRPP => histidine (M00026)
* Ornithine biosynthesis, glutamate => ornithine (M00028)
* Formaldehyde assimilation, serine pathway (M00346)
* De novo purine biosynthesis, PRPP + glutamine => IMP (M00048)
* Adenine ribonucleotide biosynthesis, IMP => ADP,ATP (M00049)
* Guanine ribonucleotide biosynthesis, IMP => GDP,GTP (M00050)
* Pyrimidine ribonucleotide biosynthesis, UMP => UDP/UTP,CDP/CTP (M00052)
* Polyamine biosynthesis, arginine => ornithine => putrescine (M00134)
* Tyrosine biosynthesis, chorismate => arogenate => tyrosine (M00040)
* beta-Oxidation, acyl-CoA synthesis (M00086)
* GABA biosynthesis, eukaryotes, putrescine => GABA (M00135)
* C1-unit interconversion, prokaryotes (M00140)
* NADH:quinone oxidoreductase, prokaryotes (M00144)
* Succinate dehydrogenase, prokaryotes (M00149)
* Citrate cycle, first carbon oxidation, oxaloacetate => 2-oxoglutarate (M00010)
* Citrate cycle, second carbon oxidation, 2-oxoglutarate => oxaloacetate (M00011)
* Glycolysis, core module involving three-carbon compounds (M00002)
* Gluconeogenesis, oxaloacetate => fructose-6P (M00003)
* Pentose phosphate pathway (Pentose phosphate cycle) (M00004)
* PRPP biosynthesis, ribose-5P => PRPP (M00005)
* Pentose phosphate pathway, oxidative phase, glucose-6P => ribulose-5P (M00006)
* NAD biosynthesis, aspartate => quinolinate => NAD (M00115)
* Glutathione biosynthesis, glutamate => glutathione (M00118)
* Pentose phosphate pathway, non-oxidative phase, fructose-6P => ribose-5P (M00007)
* Entner-Doudoroff pathway, glucose-6P => glyceraldehyde-3P + pyruvate (M00008)
* Citrate cycle (TCA cycle, Krebs cycle) (M00009)
* Proline biosynthesis, glutamate => proline (M00015)
* Lysine biosynthesis, succinyl-DAP pathway, aspartate => lysine (M00016)
* Methionine biosynthesis, aspartate => homoserine => methionine (M00017)
* Threonine biosynthesis, aspartate => homoserine => threonine (M00018)
* Coenzyme A biosynthesis, pantothenate => CoA (M00120)
* Biotin biosynthesis, pimeloyl-ACP/CoA => biotin (M00123)
* Lycopene biosynthesis, geranylgeranyl-PP => lycopene (M00097)
* Propanoyl-CoA metabolism, propanoyl-CoA => succinyl-CoA (M00741)
* Assimilatory sulfate reduction, sulfate => H2S (M00176)
* Cytochrome bc1 complex respiratory unit (M00151)
* Cytochrome c oxidase, prokaryotes (M00155)
* UDP-Glc biosynthesis, Glc => UDP-Glc (M00549)
* Cytochrome o ubiquinol oxidase (M00417)
* Assimilatory nitrate reduction, nitrate => ammonia (M00531)
* Isoleucine biosynthesis, threonine => 2-oxobutanoate => isoleucine (M00570)
* F-type ATPase, prokaryotes and chloroplasts (M00157)
* Phosphate acetyltransferase-acetate kinase pathway, acetyl-CoA => acetate (M00579)
* Leucine biosynthesis, 2-oxoisovalerate => 2-oxoisocaproate (M00432)
* Fatty acid biosynthesis, initiation (M00082)
* Fatty acid biosynthesis, elongation (M00083)
* CAM (Crassulacean acid metabolism), dark (M00168)
* Pyruvate oxidation, pyruvate => acetyl-CoA (M00307)
* beta-Oxidation (M00087)
* Phosphatidylcholine (PC) biosynthesis, PE => PC (M00091)
* Phosphatidylethanolamine (PE) biosynthesis, PA => PS => PE (M00093)
* CAM (Crassulacean acid metabolism), light (M00169)
* Arginine biosynthesis, ornithine => arginine (M00844)
* dTDP-L-Rha biosynthesis, Glc-1P => dTDP-L-Rha (M00793)
* Glycogen biosynthesis, glucose-1P => glycogen/starch (M00854)
* Lipoic acid biosynthesis, plants and bacteria, octanoyl-ACP => dihydrolipoyl-E2/H (M00881)
* Molybdenum cofactor biosynthesis, GTP => molybdenum cofactor (M00880)
* Proline degradation, proline => glutamate (M00970)
* Guanine ribonucleotide degradation, GMP => Urate (M00959)
* UDP-GlcNAc biosynthesis, prokaryotes, Fru-6P => UDP-GlcNAc (M00909)
* Adenine ribonucleotide degradation, AMP => Urate (M00958)
* UDP-MurNAc biosynthesis, Fru-6P => UDP-MurNAc (M00995)
* GDP-L-Fuc biosynthesis, GDP-Man => GDP-L-Fuc (M01016)
* PreQ1 biosynthesis, GTP => 7-Aminomethyl-7-deazaguanine (M00988)
* Spirilloxanthin biosynthesis, bacteria, lycopene => spirilloxanthin (M01039)
* UDP-GlcA/GalA biosynthesis, UDP-Glc => UDP-GlcA => UDP-GalA (M00999)
* GDP-Man biosynthesis, Fru-6P => GDP-Man (M01000)
* GDP-D-Rha biosynthesis, GDP-Man => GDP-D-Rha (M01018)

[Related pathways]
* Glycolysis / Gluconeogenesis; Citrate cycle (TCA cycle); Pentose phosphate pathway; Pentose and glucuronate interconversions; Fructose and mannose metabolism; Galactose metabolism; Ascorbate and aldarate metabolism; Fatty acid biosynthesis; Fatty acid degradation; Ubiquinone and other terpenoid-quinone biosynthesis; Oxidative phosphorylation; Arginine biosynthesis; Purine metabolism; Pyrimidine metabolism; Alanine, aspartate and glutamate metabolism; Glycine, serine and threonine metabolism; Monobactam biosynthesis; Cysteine and methionine metabolism; Valine, leucine and isoleucine degradation; Valine, leucine and isoleucine biosynthesis; Lysine biosynthesis; Lysine degradation; Penicillin and cephalosporin biosynthesis; Arginine and proline metabolism; Carbapenem biosynthesis; Histidine metabolism; Tyrosine metabolism; Phenylalanine metabolism; Chlorocyclohexane and chlorobenzene degradation; Benzoate degradation; Fluorobenzoate degradation; Furfural degradation; Tryptophan metabolism; Phenylalanine, tyrosine and tryptophan biosynthesis; Novobiocin biosynthesis; Phenazine biosynthesis; beta-Alanine metabolism; Taurine and hypotaurine metabolism; Phosphonate and phosphinate metabolism; Selenocompound metabolism; Cyanoamino acid metabolism; D-Amino acid metabolism; Glutathione metabolism; Starch and sucrose metabolism; Amino sugar and nucleotide sugar metabolism; Streptomycin biosynthesis; Polyketide sugar unit biosynthesis; Acarbose and validamycin biosynthesis; Lipopolysaccharide biosynthesis; O-Antigen nucleotide sugar biosynthesis; Exopolysaccharide biosynthesis; Peptidoglycan biosynthesis; Teichoic acid biosynthesis; Glycerolipid metabolism; Inositol phosphate metabolism; Glycerophospholipid metabolism; alpha-Linolenic acid metabolism; Pyruvate metabolism; Toluene degradation; Chloroalkane and chloroalkene degradation; Naphthalene degradation; Aminobenzoate degradation; Glyoxylate and dicarboxylate metabolism; Nitrotoluene degradation; Propanoate metabolism; Styrene degradation; Butanoate metabolism; C5-Branched dibasic acid metabolism; One carbon pool by folate; Methane metabolism; Carbon fixation by Calvin cycle; Other carbon fixation pathways; Thiamine metabolism; Riboflavin metabolism; Vitamin B6 metabolism; Nicotinate and nicotinamide metabolism; Pantothenate and CoA biosynthesis; Biotin metabolism; Lipoic acid metabolism; Folate biosynthesis; Atrazine degradation; Porphyrin metabolism; Terpenoid backbone biosynthesis; Limonene degradation; Carotenoid biosynthesis; Pinene, camphor and geraniol degradation; Sesquiterpenoid and triterpenoid biosynthesis; Nitrogen metabolism; Sulfur metabolism; Caprolactam degradation; Biosynthesis of various plant secondary metabolites; Biosynthesis of unsaturated fatty acids
